Fatty acid oxidation in Enterococcus faecium C309
Subsystem of AGORA2 Enterococcus faecium C309, a genome-scale metabolic model of Enterococcus faecium C309, version 2.01. It holds 14 reactions and 9 genes.

1. O-Acylcarnitine acylhydrolase
   Water + O-Acylcarnitine ⇌ R total + L-Carnitine + proton  (cytosol)
   Genes: Y51_RS0112050

2. Acetyl Coenzyme A Acp Transacylase, EC 2.3.1.38
   acyl carrier protein + Acetyl-CoA ⇌ Acetyl-ACP + Coenzyme A  (cytosol)
   Genes: Y51_RS0100420 and Y51_RS0100440
   MetaNetX MNXR35617

3. fatty-acid-CoA thioesterase (hexadecanoate), EC 3.1.2.2, 3.1.2.22
   Water + Palmitoyl-CoA (n-C16:0CoA) → Coenzyme A + proton + Hexadecanoate (n-C16:0)  (cytosol)
   Genes: WP_002289317.1
   Rhea 16648; KEGG R01274; MetaNetX MNXR99131

4. fatty-acid-CoA thioesterase (octadecanoate), EC 3.1.2.2
   Water + Stearoyl-CoA (n-C18:0CoA) → Coenzyme A + proton + octadecanoate (n-C18:0)  (cytosol)
   Genes: WP_002289317.1
   Rhea 30142; KEGG R08174; MetaNetX MNXR99133

5. fatty-acid-CoA thioesterase (octadecenoate)
   Water + Octadecenoyl-CoA (n-C18:1CoA) → Coenzyme A + proton + octadecenoate (n-C18:1)  (cytosol)
   Genes: WP_002289317.1
   MetaNetX MNXR99134

6. Palmitoyl Coenzyme A Hydrolase, EC 3.1.2.2
   Water + alpha-Linolenoyl-CoA → Coenzyme A + proton + alpha-linolenate  (cytosol)
   Genes: WP_002289317.1

7. Palmitoyl Coenzyme A Hydrolase, EC 3.1.2.2
   Water + timnodonyl coenzyme A → Coenzyme A + proton + timnodonic acid C20:5, n-3  (cytosol)
   Genes: WP_002289317.1

8. Palmitoyl Coenzyme A Hydrolase, EC 3.1.2.2
   cervonyl coenzyme A + Water → Coenzyme A + cervonic acid, C22:6 n-3 + proton  (cytosol)
   Genes: WP_002289317.1

9. Palmitoyl Coenzyme A Hydrolase, EC 3.1.2.2
   Water + linoleic coenzyme A → Coenzyme A + proton + linoleate  (cytosol)
   Genes: WP_002289317.1

10. Palmitoyl Coenzyme A Hydrolase, EC 3.1.2.2
   Water + gamma-linolenoyl-CoA(4-) → Coenzyme A + proton + gamma-linolenate  (cytosol)
   Genes: WP_002289317.1

11. Palmitoyl Coenzyme A Hydrolase, EC 3.1.2.2
   dihomo-gamma-linolenyl coenzyme A + Water → Coenzyme A + dihomo-gamma-linolenic acid (n-6) + proton  (cytosol)
   Genes: WP_002289317.1

12. Palmitoyl Coenzyme A Hydrolase, EC 3.1.2.2
   arachidonoyl-CoA(4-) + Water → arachidonate + Coenzyme A + proton  (cytosol)
   Genes: WP_002289317.1

13. Malonyl Coenzyme A-Acp Transacylase, EC 2.3.1.85
   acyl carrier protein + Malonyl-CoA ⇌ Coenzyme A + Malonyl-[acyl-carrier protein]  (cytosol)
   Genes: Y51_RS0100430 or Y51_RS0105735 or WP_002287616.1
   MetaNetX MNXR35619

14. Palmitoyl-CoA:retinol O-acyltransferase
   O2 + Palmitoyl-CoA (n-C16:0CoA) + All-trans-Retinol → Retinyl Palmitate + Coenzyme A + Water  (cytosol)
   Genes: pta or Y51_RS0116030

Genes: Y51_RS0112050, Y51_RS0100420, Y51_RS0100440, WP_002289317.1, Y51_RS0100430, Y51_RS0105735, WP_002287616.1, pta, Y51_RS0116030